Cardiolipin Biosynthesis CL(i-15:0/i-17:0/i-18:0/18:2(9Z,11Z)) (PW478102)

Organism: Homo sapiens
Category: Metabolic

Reactions among these elements
1. Dihydroxyacetone phosphate + NADH => Glycerol 3-phosphate + NAD; catalysed by Glycerol-3-phosphate dehydrogenase [NAD(+)], cytoplasmic (GPD1)
2. Isopentadecanoyl-CoA + Glycerol 3-phosphate => Coenzyme A + LysoPA(i-15:0/0:0); catalysed by Glycerol-3-phosphate acyltransferase

Proteins
Glycerol-3-phosphate dehydrogenase [NAD(+)], cytoplasmic (GPD1, P21695); 1-Acyl-sn-glycerol-3-phosphate acyltransferase epsilon (AGPAT5, Q9NUQ2); Phosphatidate cytidylyltransferase 2 (CDS2, O95674); CDP-diacylglycerol--glycerol-3-phosphate 3-phosphatidyltransferase, mitochondrial (PGS1, Q32NB8); Phosphatidylglycerophosphatase and protein-tyrosine phosphatase 1 (PTPMT1, Q8WUK0); Cardiolipin synthase (CRLS1, Q9UJA2); Glycerol-3-phosphate acyltransferase

Genes in the diagram
GPAM

Metabolites
CDP-DG(i-15:0/i-17:0); CDP-DG(i-18:0/18:2(9Z,11Z)); Coenzyme A; Cytidine monophosphate; Cytidine triphosphate; Dihydroxyacetone phosphate; Glycerol 3-phosphate; Hydrogen Ion; Isoheptadecanoyl-CoA; Isopentadecanoyl-CoA; LysoPA(i-15:0/0:0); NAD; NADH; PA(i-15:0/i-17:0); PG(16:0/16:0); Phosphate; Pyrophosphate; Water

Description
Cardiolipin (CL) is an important component of the inner mitochondrial membrane where it constitutes about 20% of the total lipid composition. It is essential for the optimal function of numerous enzymes that are involved in mitochondrial energy metabolism (Wikipedia). Cardiolipin biosynthesis occurs mainly in the mitochondria, but there also exists an alternative synthesis route for CDP-diacylglycerol that takes place in the endoplasmic reticulum. This second route may supplement this pathway. All membrane-localized enzymes are coloured dark green in the image. First, dihydroxyacetone phosphate (or glycerone phosphate) from glycolysis is used by the cytosolic enzyme glycerol-3-phosphate dehydrogenase [NAD(+)] to synthesize sn-glycerol 3-phosphate. Second, the mitochondrial outer membrane enzyme glycerol-3-phosphate acyltransferase esterifies an acyl-group to the sn-1 position of sn-glycerol 3-phosphate to form 1-acyl-sn-glycerol 3-phosphate (lysophosphatidic acid or LPA). Third, the enzyme 1-acyl-sn-glycerol-3-phosphate acyltransferase converts LPA into phosphatidic acid (PA or 1,2-diacyl-sn-glycerol 3-phosphate) by esterifying an acyl-group to the sn-2 position of the glycerol backbone. PA is then transferred to the inner mitochondrial membrane to continue cardiolipin synthesis. Fourth, magnesium-dependent phosphatidate cytidylyltransferase catalyzes the conversion of PA into CDP-diacylglycerol. Fifth, CDP-diacylglycerol--glycerol-3-phosphate 3-phosphatidyltransferase synthesizes phosphatidylglycerophosphate (PGP). Sixth, phosphatidylglycerophosphatase and protein-tyrosine phosphatase dephosphorylates PGP to form phosphatidylglycerol (PG). Last, cardiolipin synthase catalyzes the synthesis of cardiolipin by transferring a phosphatidyl group from a second CDP-diacylglycerol to PG. It requires a divalent metal cation cofactor.

References
PMID 16678169, PMID 21173190, PMID 22409430, PMID 18238778, PMID 16460752